PWY-8425 in an organism or community that the file does not name
Subsystem of filtered-Reactions.tbl (DriesClose/Validation-PaRMMoSaHN), a genome-scale metabolic model of an organism or community that the file does not name. It holds 12 reactions and 2 genes.

- (S)-3-Hydroxybutyryl-CoA ⇌ H2O + Crotonyl-CoA in the cytosol. (S)-3-Hydroxybutanoyl-CoA hydro-lyase (EC 4.2.1.150), no gene assigned. KEGG R03026; MetaNetX MNXR97883.
- (R)-3-Hydroxybutanoyl-CoA ⇌ H2O + Crotonyl-CoA in the cytosol. (3R)-3-Hydroxybutanoyl-CoA hydro-lyase (EC 4.2.1.150), no gene assigned. KEGG R03027; MetaNetX MNXR107898.
- H+ + H2O + Crotonyl-CoA ⇌ 3-Hydroxybutanoyl-CoA in the cytosol. rxn03874 (EC 4.2.1.150), no gene assigned. KEGG R05595; MetaNetX MNXR109706.
- NADP + (R)-3-Hydroxyacyl-CoA ⇌ H+ + NADPH + 3-Oxoacyl-CoA in the cytosol. (3R)-3-Hydroxyacyl-CoA:NADP+ oxidoreductase (EC 1.1.1.36), encoded by KMAKEL_15475 or KMAKEL_20910. KEGG R01779; MetaNetX MNXR107165.
- NAD + M_3_Hydroxybutyryl_CoA ⇌ 2 H+ + NADH + Acetoacetyl-CoA in the cytosol. 3_Hydroxybutyryl_CoA_reductase (EC 1.1.1.36), encoded by KMAKEL_15475 or KMAKEL_20910.
- H+ + NADPH + Acetoacetyl-CoA → NADP + (R)-3-Hydroxybutanoyl-CoA in the cytosol. (R)-3-Hydroxybutanoyl-CoA:NADP+ oxidoreductase (EC 1.1.1.36), encoded by KMAKEL_15475 or KMAKEL_20910. KEGG R01977; MetaNetX MNXR107256.
- 2 H+ + NADPH + Acetoacetyl-CoA → NADP + 3-Hydroxybutanoyl-CoA in the cytosol. (S)-3-Hydroxybutanoyl-CoA:NADP+ oxidoreductase (EC 1.1.1.36), encoded by KMAKEL_15475 or KMAKEL_20910. KEGG R05576; MetaNetX MNXR109694.
- H+ + NADPH + 3-Oxodecanoyl-CoA ⇌ NADP + (R)-Hydroxydecanoyl-CoA in the cytosol. (3R)-3-Hydroxyacyl-CoA:NADP+ oxidoreductase (EC 1.1.1.36), encoded by KMAKEL_15475 or KMAKEL_20910.
- H+ + NADPH + 3-Oxododecanoyl-CoA ⇌ NADP + (R)-3-Hydroxydodecanoyl-CoA in the cytosol. (R)-Hydroxyacyl-CoA:NADP oxidoreductase (EC 1.1.1.36), encoded by KMAKEL_15475 or KMAKEL_20910.
- H+ + NADPH + 3-Oxotetradecanoyl-CoA ⇌ NADP + (R)-3-hydroxytetradecanoyl-coa in the cytosol. (3R)-3-Hydroxyacyl-CoA:NADP+ oxidoreductase (EC 1.1.1.36), encoded by KMAKEL_15475 or KMAKEL_20910.
- H+ + NADPH + 3-Oxohexanoyl-CoA ⇌ NADP + (R)-Hydroxyhexanoyl-CoA in the cytosol. (3R)-3-Hydroxyacyl-CoA:NADP+ oxidoreductase (EC 1.1.1.36), encoded by KMAKEL_15475 or KMAKEL_20910.
- H+ + NADPH + 3-Oxooctanoyl-CoA ⇌ NADP + (R)-Hydroxyoctanoyl-CoA in the cytosol. (3R)-3-Hydroxyacyl-CoA:NADP+ oxidoreductase (EC 1.1.1.36), encoded by KMAKEL_15475 or KMAKEL_20910.

Genes: KMAKEL_15475, KMAKEL_20910